Biosynthesis of various plant secondary metabolites - Diaphorobacter sp. LI3
KEGG pathway dil00999
Organism: Diaphorobacter sp. LI3
Derived from the reference map by orthology, which does not show that the pathway is active here.
Only part of this genome's gene assignments is listed here.
Class: Metabolism > Biosynthesis of other secondary metabolites

Reactions
  L-Methionine => S-Adenosyl-L-methionine. Orthophosphate + Diphosphate + S-Adenosyl-L-methionine <=> ATP + L-Methionine + H2O (R00177, EC 2.5.1.6). Catalysed by S-adenosylmethionine synthetase: metK (MRB47_16920).
